iguanae_protein (tomstoten/bionetwork_project), a genome-scale metabolic model of an organism or community that the file does not name: subsystems with one or two reactions
The model file names no subsystems; reactions are grouped by the subsystem or pathway that their identifiers have in BiGG, VMH, KEGG or MetaCyc, so a group may be only a fragment of its pathway.
The model names genes by KEGG entries, such as ccm:Ccan_12170. These are probably homologs, not this organism's own genes.

superpathway of (Kdo)2-lipid A biosynthesis
1. D-Arabinose-5-Phosphate Aldose-Ketose-Isomerase (rxn32044_c), EC 5.3.1.13
   D-Ribulose5-phosphate <=> D-Arabinose5-phosphate  (cytosol)
   Genes: ccm:Ccan_12170 or nok:FAY22_20905

Sulfur metabolism
1. 3'-Phospho-5'-Adenylyl Sulfate 3'-Phosphohydrolase (rxn33222_c), EC 3.1.3.7
   H2O + 3-phosphoadenylylsulfate => Phosphate + APS  (cytosol)
   Genes: pfac:PFJ30894_01572 or mhs:MOS_007 or mfr:MFE_00740

Streptomycin biosynthesis
1. Hexokinase (rxn34232_c), EC 2.7.1.1, 2.7.1.2
   D-Glucose + ATP <=> D-glucose-6-phosphate + ADP + H+  (cytosol)
   Genes: grc:GI584_20220

Nitrogen metabolism
1. Nitrous-Oxide:Ferricytochrome-C Oxidoreductase (rxn05801_c), EC 1.7.2.5
   2 NO + AH2 <=> Nitrous oxide + A + H2O  (cytosol)
   Genes: loki:Lokiarch_05600
2. ATP:carbamate phosphotransferase (rxn01016_c), EC 2.7.2.2
   Carbamate + ATP <=> ADP + Carbamoylphosphate  (cytosol)
   Genes: haxi:HAALTHF_04080n

Ascorbate and aldarate metabolism
1. rxn07486 (rxn07486_c), EC 2.7.1.69
   L-Ascorbate + Protein N-pros-phosphohistidine <=> L-Ascorbate 6-phosphate + Protein histidine  (cytosol)
   Genes: mcy:MCYN_0265 or mpu:MYPU_5940 or mcy:MCYN_0266 or mpul:BLA55_03355 or mcy:MCYN_0235 or mcy:MCYN_0234

molybdenum cofactor biosynthesis
1. Adenylyl-Molybdopterin:Molybdate Molybdate Transferase (Amp-Forming) (rxn16583_c), EC 2.10.1.1
   Molybdate + 5'-O-{[({[(5aR,8R,9aR)-2-amino-4-oxo-6-sulfanyl-7-sulfido-3,5,5a,8,9a,10-hexahydro-4H-pyrano[3,2-g]pteridin-8-yl]methoxy}phosphinato)oxy]phosphinato}adenosine + H+ <=> Mo-molybdopterin + H2O + AMP  (cytosol)
   Genes: aai:AARI_04680

Aminobenzoate degradation
1. vanillin:NAD oxidoreductase (rxn03969_c), EC 1.2.1.67
   Vanillin + H2O + NAD <=> Vanillate + NADH + 2 H+  (cytosol)
   Genes: pstg:E8M01_18255

Carbon fixation pathways in prokaryotes
1. Nadh-Dependent Fumarate Reductase (rxn27866_c), EC 1.3.1.6
   NAD + Succinate <=> NADH + H+ + Fumarate  (cytosol)
   Genes: hth:HTH_1512

Biosynthesis of ansamycins
1. 1-deoxy-1-imino-D-erythrose 4-phosphate synthase (rxn38499_c), EC 2.2.1.1
   Aminofructose 6-phosphate + ribose-5-phosphate <=> Iminoerythrose 4-phosphate + Sedoheptulose7-phosphate  (cytosol)
   Genes: mhr:MHR_0365 or mcy:MCYN_0264

Carbon fixation in photosynthetic organisms
1. Transketolase, Putative (rxn31366_c), EC 2.2.1.1
   D-fructose-6-phosphate + Glyceraldehyde3-phosphate <=> D-Erythrose4-phosphate + D-Xylulose5-phosphate  (cytosol)
   Genes: mhr:MHR_0365 or mcy:MCYN_0264
2. Sedoheptulose 1,7-Bisphosphate D-Glyceraldehyde-3-Phosphate-Lyase (rxn31868_c), EC 4.1.2.-, 4.1.2.13
   Glycerone-phosphate + D-Erythrose4-phosphate <=> Sedoheptulose 1,7-bisphosphate  (cytosol)
   Genes: mhn:MHP168_014 or mgly:NCTC10194_00267

Taurine and hypotaurine metabolism
1. Acetate Kinase (Ec:2.7.2.1) (rxn34299_c), EC 2.7.2.15
   Acetate + ATP <=> Acetylphosphate + ADP  (cytosol)
   Genes: mani:DP067_03695
2. Acetyl-Coa:Phosphate Acetyltransferase (rxn34298_c), EC 2.3.1.8
   Phosphate + Acetyl-CoA <=> CoA + Acetylphosphate  (cytosol)
   Genes: mhh:MYM_0281

Metabolism of xenobiotics by cytochrome P450
1. Trichloroethanol:NAD+ oxidoreductase (rxn32682_c), EC 1.1.1.1
   Chloral hydrate + NADH + H+ <=> Trichloroethanol + H2O + NAD  (cytosol)
   Genes: cad:Curi_c26880

Chloroalkane and chloroalkene degradation
1. cis-3-Chloro-2-propene-1-ol:NAD+ oxidoreductase (rxn14089_c), EC 1.1.1.1
   cis-3-Chloro-2-propene-1-ol + NAD <=> cis-3-Chloroallyl aldehyde + NADH + H+  (cytosol)
   Genes: cad:Curi_c26880

Naphthalene degradation
1. Alcohol:Nad+ Oxidoreductase (rxn31891_c), EC 1.1.1.1
   (2-Naphthyl)methanol + NAD <=> 2-Naphthaldehyde + NADH + H+  (cytosol)
   Genes: cad:Curi_c26880
2. 1-Hydroxymethylnaphthalene:Nad+ Oxidoreductase (rxn04726_c), EC 1.1.1.1
   1-Naphthalenemethanol + NAD <=> 1-Naphthaldehyde + NADH + H+  (cytosol)
   Genes: cad:Curi_c26880

Fatty Acid Degradation
1. primary_alcohol:NAD+ oxidoreductase (rxn05871_c), EC 1.1.1.1, 1.1.1.71
   1-Alcohol + NAD <=> RCHO + NADH + H+  (cytosol)
   Genes: cad:Curi_c26880
2. Probable Enoyl-Coa Hydratase/Isomerase (rxn34630_c), EC 4.2.1.-, 4.2.1.17, 4.2.1.55
   Crotonyl-CoA + H2O <=> (S)-3-Hydroxybutyryl-CoA  (cytosol)
   Genes: dex:HWD60_13890

Tyrosine metabolism
1. 3,4-Dihydroxyphenylglycolaldehyde Reductase (rxn38318_c), EC 1.1.1.1
   3,4-Dihydroxymandelaldehyde + NADH + H+ <=> 3,4-Dihydroxyphenylethyleneglycol + NAD  (cytosol)
   Genes: cad:Curi_c26880

Retinol metabolism
1. Retinol Dehydrogenase (rxn32074_c), EC 1.1.1.1, 1.1.1.105
   Retinol + NAD <=> Retinal + NADH + H+  (cytosol)
   Genes: cad:Curi_c26880

ribose phosphorylation
1. D-Ribose Pyranase (rxn11775_c), EC 5.-.-.-, 5.4.99.-, 5.4.99.62
   Ribose <=> beta-D-Ribofuranose  (cytosol)
   Genes: gtn:GTNG_3173

Caprolactam degradation
1. N-cyclohexylformamide hydro-lyase (rxn04023_c), EC 4.2.1.103
   N-Cyclohexylformamide + H+ <=> Cyclohexyl isocyanide + H2O  (cytosol)
   Genes: pcx:LPB68_19075

pyruvate fermentation to acetate and lactate I
1. Pyruvate Dehydrogenase (rxn30418_c), EC 1.2.1.-, 1.2.1.M10, 1.2.4.1
   NAD + CoA + Pyruvate <=> Acetyl-CoA + NADH + CO2  (cytosol)
   Genes: mco:MCJ_000700 or mcy:MCYN_0510 or mcd:MCRO_0412 or mcy:MCYN_0511 or mpu:MYPU_0210

Glyoxylate and dicarboxylate metabolism
1. Aminomethyltransferase (rxn19763_c), EC 1.4.4.2, 1.8.1.4, 2.1.2.10
   NAD + Glycine + Tetrahydrofolate <=> NADH + CO2 + NH3 + 5-10-Methylenetetrahydrofolate  (cytosol)
   Genes: mco:MCJ_000700 or mpu:MYPU_0210

superpathway of cytosolic glycolysis (plants), pyruvate dehydrogenase and TCA cycle
1. 2-Oxoglutarate dehydrogenase complex (rxn17745_c), EC 1.2.1.M9, 1.2.4.2, 1.8.1.4
   2-Oxoglutarate + NAD + CoA <=> Succinyl-CoA + NADH + CO2  (cytosol)
   Genes: mco:MCJ_000700 or mpu:MYPU_0210

Lipoic acid metabolism
1. ATP:lipoate adenylyltransferase (rxn15699_c), EC 2.7.7.63
   (R)-Lipoic acid + ATP => PPi + Lipoyl-AMP  (cytosol)
   Genes: mhh:MYM_0100
2. rxn07585 (rxn07585_c), EC 2.7.7.63
   Lipoyl-AMP + Apoprotein <=> Protein N6-(lipoyl)lysine + AMP + 2 H+  (cytosol)
   Genes: mhh:MYM_0100

Alanine, aspartate and glutamate metabolism
1. L-Aspartate:ammonia ligase (AMP-forming) (rxn00340_c), EC 6.3.1.1, 6.3.5.4
   ATP + NH3 + L-Aspartate => PPi + AMP + 2 H+ + L-Asparagine  (cytosol)
   Genes: mhs:MOS_139
2. GLUN (rxn30680_c), EC 3.5.1.2, 3.5.1.38, 6.3.5.4
   H2O + L-Glutamine => NH3 + L-Glutamate  (cytosol)
   Genes: haxi:HAALTHF_04080n

beta-Alanine metabolism
1. 3-Hydroxypropionyl-CoA hydro-lyase (rxn32064_c), EC 4.2.1.116, 4.2.1.17
   3-Hydroxypropanoyl-CoA <=> Acrylyl-CoA + H2O  (cytosol)
   Genes: dex:HWD60_13890

unsaturated, even numbered fatty acid beta-oxidation
1. Atech2 (rxn32636_c), EC 4.2.1.119, 4.2.1.17, 4.2.1.55
   3-Hydroxybutanoyl-CoA <=> H2O + Crotonyl-CoA  (cytosol)
   Genes: dex:HWD60_13890

glycerol degradation V
1. Phosphoenolpyruvate:glycerone phosphotransferase (rxn00745_c), EC 2.7.1.121
   Glycerone + Phosphoenolpyruvate => Pyruvate + Glycerone-phosphate  (cytosol)
   Genes: mts:MTES_0397

Lysine biosynthesis
1. UDP-N-acetylmuramoyl-L-alanyl-D-glutamyl-meso-2,6-diaminopimeloyl-D-alanyl-D-alanine synthetase (rxn13914_c), EC 6.3.2.10, 6.3.2.15
   Ala-Ala + UDP-N-acetylmuramoyl-L-alanyl-D-gamma-glutamyl-meso-2-6-diaminopimelate + ATP <=> UDP-N-acetylmuramoyl-L-alanyl-D-glutamyl-6-carboxy-L-lysyl-D-alanyl- D-alanine + ADP + Phosphate + H+  (cytosol)
   Genes: thu:AC731_011185

Peptidoglycan biosynthesis
1. Udp-N-Acetylmuramoyl-L-Alanyl-D-Glutamyl-L-Lysine:Alanyl-D-Alanine Ligase (Adp-Forming) (rxn03140_c), EC 6.3.2.10
   UDP-N-acetylmuramoyl-L-alanyl-D-glutamyl-L-lysine + ATP + Ala-Ala <=> UDP-N-acetylmuramoyl-L-alanyl-D-glutamyl-L-lysyl-D-alanyl-D-alanine + ADP + Phosphate + H+  (cytosol)
   Genes: thu:AC731_011185

Fatty acid biosynthesis
1. Acyl-Coenzyme A Ligase (rxn37337_c), EC 6.2.1.3
   Palmitate + ATP + CoA => Palmitoyl-CoA + PPi + AMP + H+  (cytosol)
   Genes: ipo:Ilyop_2170

Arginine and proline metabolism
1. rxn05776 (rxn05776_c), EC 3.4.11.5
   L-Proline => H2O  (cytosol)

Cyanoamino acid metabolism
1. L-cysteine hydrogen-sulfide-lyase (adding HCN) (rxn02516_c), EC 4.4.1.9
   L-Cysteine + HCN <=> H2S + L-3-Cyanoalanine + H+  (cytosol)
2. 3-Cyano-L-alanine aminohydrolase (rxn00343_c), EC 3.5.5.4
   L-3-Cyanoalanine + 2 H2O <=> NH3 + L-Aspartate  (cytosol)

hydrogen production I
1. bifurcating [FeFe] hydrogenase (rxn22535_c), EC 1.12.1.4
   2 H2 + 2 Oxidized-ferredoxins + NAD <=> 2 Reduced-ferredoxins + NADH + 3 H+  (cytosol)

holomycin biosynthesis
1. rxn45219_c
   ATP + L-Cysteine + ACP <=> PPi + AMP  (cytosol)

Novobiocin biosynthesis
1. rxn43656_c
   ATP + L-Tyrosine + ACP <=> L-tyrosine-S-[NovH protein] + PPi + AMP  (cytosol)
2. rxn42679_c
   L-tyrosine-S-[NovH protein] + NADPH + O2 + H+ <=> H2O + NADP  (cytosol)

Inositol phosphate metabolism
1. CDPdiacylglycerol:myo-inositol 3-phosphatidyltransferase (rxn06046_c), EC 2.7.8.11
   L-Inositol + CDP-diacylglycerol <=> 1-Phosphatidyl-myo-inositol + CMP + H+  (cytosol)
2. 1-Phosphatidyl-D-myo-inositol inositolphosphohydrolase (rxn06362_c), EC 3.1.4.3, 4.6.1.13
   H2O + 1-Phosphatidyl-myo-inositol <=> Inositol 1-phosphate + H+ + 1,2-Diacyl-sn-glycerol  (cytosol)

lovastatin biosynthesis
1. Acyl-Coa:Malonyl-Coa C-Acyltransferase (Decarboxylating, Oxoacyl- And Enoyl-Reducing, Thioester-Hydrolysing) (rxn07217_c), EC 2.3.1.161
   8 Malonyl-CoA + 11 NADPH + S-Adenosyl-L-methionine + Acetyl-CoA + 18 H+ => Dihydromonacolin L + 6 H2O + 11 NADP + 9 CoA + 8 CO2 + S-Adenosyl-homocysteine  (cytosol)

nitrite-dependent anaerobic methane oxidation
1. R09996 (rxn16842_c)
   2 NO <=> N2 + O2  (cytosol)

Citrate cycle (TCA cycle)
1. Succinate:CoA ligase (ADP-forming) (rxn00285_c), EC 6.2.1.5
   ATP + CoA + Succinate <=> ADP + Phosphate + Succinyl-CoA  (cytosol)

archaetidylserine and archaetidylethanolamine biosynthesis
1. rxn45744_c
   16 Oxidized-ferredoxins + (2S)-2,3-bis{[(3R,7R,11R)-3,7,11,15-tetramethylhexadecyl]oxy}propyl phosphate <=> 16 H+ + 2,3-Bis-O-(geranylgeranyl)glycerol 1-phosphate + 16 Reduced-ferredoxins  (cytosol)
2. rxn46348_c, EC 1.3.1.101
   8 NAD(P)+ + (2S)-2,3-bis{[(3R,7R,11R)-3,7,11,15-tetramethylhexadecyl]oxy}propyl phosphate <=> 8 H+ + 2,3-Bis-O-(geranylgeranyl)glycerol 1-phosphate + 8 NADH-P-OR-NOP  (cytosol)

superpathway of L-aspartate and L-asparagine biosynthesis
1. L-Aspartase (rxn29994_c), EC 3.5.1.38, 4.3.1.1
   L-Aspartate <=> NH3 + Fumarate  (cytosol)

superpathway of coenzyme A biosynthesis III (mammals)
1. type III pantothenate kinase (rxn42076_c), EC 2.7.1.33
   ADP + H+ => ATP + PAN  (cytosol)

iron reduction and absorption
1. RXN-9458.ce (rxn25583_c)
   2 Fe2+ [extracellular] <=> 2 Fe2+ [cytosol]

phosphatidylcholine biosynthesis VI
1. Phosphatidylcholine Synthase (rxn17723_c), EC 2.7.8.24
   Choline + CDP-DAG <=> CMP + H+ + Lecithin  (cytosol)
2. rxn40612_c, EC 2.7.8.24
   Choline + CDP-DAG <=> CMP + H+  (cytosol)

4-aminophenol degradation
1. benzene-1,4-diol synthase (rxn42899_c), EC 3.5.4.-
   H2O + H+ + p-Aminophenol <=> NH3 + Quinol  (cytosol)

L-tyrosine degradation III
1. rxn45449_c
   L-Alanine => Pyruvate + L-Tyrosine  (cytosol)

nitrogen fixation I (ferredoxin)
1. NITROGENASE-RXN (rxn20289_c), EC 1.18.6.1
   16 H2O + 16 ATP + N2 + 8 Reduced-ferredoxins <=> 16 ADP + 16 Phosphate + 2 NH3 + 6 H+ + H2 + 8 Oxidized-ferredoxins  (cytosol)

urate conversion to allantoin II
1. rxn42197_c, EC 1.14.13.113
   NADH + O2 + H+ + Urate <=> H2O + NAD  (cytosol)

L-phenylalanine degradation III
1. rxn48224_c
   L-Alanine => Pyruvate + L-Phenylalanine  (cytosol)

trichloroethene degradation
1. RXN-9152 (rxn25397_c)
   Dichloroacetate => Oxalate  (cytosol)
2. rxn41313_c
   NADPH + O2 + Dichloroacetate <=> NADP + 2 H+ + 2 Cl- + Oxalate  (cytosol)